556499.3 (emmamglass/ProbioticsAndWomensHealth): Drug metabolism - cytochrome P450
Organism: Propionibacterium acidifaciens
7 reactions and 5 genes.
The model file names no subsystems; reactions are grouped by the subsystem or pathway that their identifiers have in BiGG, VMH, KEGG or MetaCyc, so a group may be only a fragment of its pathway.
Identifiers like blo:BL1090 are KEGG genes, often of other species, which seem to stand in for this genome's matching genes.

reaction | equation | compartment | EC | gene rule | PMID
2-phenyl-1,3-propanediol monocarbamate:NAD+ oxidoreductase | 2-Phenyl-1,3-propanediol monocarbamate + NAD <-> 3-Carbamoyl-2-phenylpropionaldehyde + NADH + H+ | cytosol | 1.1.1.1 | blo:BL1090 or paus:NCTC13651_01146 | -
4-hydroxy-5-phenyltetrahydro-1,3-oxazin-2-one:NAD+ oxidoreductase | 4-Hydroxy-5-phenyltetrahydro-1,3-oxazin-2-one + NAD -> 5-Phenyl-1,3-oxazinane-2,4-dione + NADH + H+ | cytosol | 1.1.1.1 | blo:BL1090 or paus:NCTC13651_01146 | -
alcophosphamide:NAD+ oxidoreductase | Aldophosphamide + NADH + H+ <-> Alcophosphamide + NAD | cytosol | 1.1.1.1 | blo:BL1090 or paus:NCTC13651_01146 | -
4-Glutathionyl Cyclophosphamide Hydrolase | GSH + Aldophosphamide <-> 4-Glutathionyl cyclophosphamide + H2O | cytosol | 2.5.1.18 | rbd:ALSL_1589 or rme:Rmet_2501 | -
Demethylcitalopram:Oxygen Oxidoreductase(Deaminating)(Flavin-Containing) | Demethylcitalopram + H2O + O2 -> Methanamine + Citalopram aldehyde + H2O2 | cytosol | 1.4.3.4 | pacd:EGX94_08330 | -
Citalopram:oxygen oxidoreductase(deaminating)(flavin-containing) | Citalopram + H2O + O2 <-> (CH3)2NH + H2O2 + Citalopram aldehyde | cytosol | 1.4.3.4 | pacd:EGX94_08330 | -
Didemethylcitalopram:Oxygen Oxidoreductase(Deaminating)(Flavin-Containing) | Didemethylcitalopram + H2O + O2 -> NH3 + H2O2 + Citalopram aldehyde | cytosol | 1.4.3.4 | pacd:EGX94_08330 | -

Genes: blo:BL1090, paus:NCTC13651_01146, rbd:ALSL_1589, rme:Rmet_2501, pacd:EGX94_08330